L-lysine fermentation to acetate and butanoate in an organism or community that the file does not name
Subsystem of filtered-Reactions.tbl (DriesClose/Validation-PaRMMoSaHN), a genome-scale metabolic model of an organism or community that the file does not name. It holds 5 reactions and 4 genes.

1. Acetyl-CoA:acetyl-CoA C-acetyltransferase (rxn00178_c0), EC 2.3.1.16, 2.3.1.9
   2 Acetyl-CoA <=> CoA + Acetoacetyl-CoA  (cytosol)
   Genes: OCPOBL_18985
   KEGG R00238; MetaNetX MNXR95194

2. ATP:acetate phosphotransferase (rxn00225_c0), EC 2.7.2.1
   ATP + Acetate <=> ADP + Acetylphosphate  (cytosol)
   Genes: OCPOBL_05090
   KEGG R00315; MetaNetX MNXR95269

3. L-Lysine 2,3-aminomutase (rxn00321_c0), EC 5.4.3.2
   L-Lysine <=> L-beta-Lysine  (cytosol)
   Genes: OCPOBL_21610
   KEGG R00461; MetaNetX MNXR101254

4. Butyryl-CoA dehydrogenase (Etf complex) (rxn90001_c0), EC 1.3.1.109
   2 NADH + Crotonyl-CoA + 2 Oxidizedferredoxin => 2 NAD + Butyryl-CoA + 2 Reducedferredoxin  (cytosol)
   Genes: OCPOBL_18970

5. butanoyl-CoA:acetyl-CoA C-butanoyltransferase (rxn00874_c0), EC 2.3.1.9, 2.3.1.16
   Acetyl-CoA + Butyryl-CoA <=> CoA + 3-Oxohexanoyl-CoA  (cytosol)
   Genes: OCPOBL_18985
   KEGG R01177; MetaNetX MNXR95196

Genes: OCPOBL_18985, OCPOBL_05090, OCPOBL_21610, OCPOBL_18970